Miscellaneous in Helicobacter pylori Hp H 30
Subsystem of AGORA2 Helicobacter pylori Hp H 30, a genome-scale metabolic model of Helicobacter pylori Hp H 30, version 2.01. It holds 11 reactions and 18 genes.
Reactions are grouped by the subsystem they have in other AGORA2 strains.

1. Amide hydrolase (AMDH)
   Amide + H2O <-> R total + Ammonium  (cytoplasm)
   Genes: AYS27_RS04535

2. cyclic 2,3-diphosphoglycerate synthase (CSDPGS)
   2,3-bisphosphonato-D-glycerate(5-) + ATP + H+ <-> ADP + Cyclic 2,3-bisphospho-D-glycerate + phosphate  (cytoplasm)
   Genes: AYS27_RS02460

3. D-Glyceraldehyde 3-phosphate phosphatase (GLYALDPP)
   L-arginine + Glyceraldehyde 3-phosphate <-> H+ + L-N2-(2-Carboxyethyl)arginine + phosphate  (cytoplasm)
   Genes: AYS27_RS03885 or WP_000346444.1

4. Carboxylic Acid Dissociation (H2CO3D), EC 4.2.1.1
   CO2 + H2O <-> H+ + Bicarbonate  (cytoplasm)
   Genes: AYS27_RS00390 or AYS27_RS06150 or WP_000387092.1 or WP_001879301.1 or WP_000650177.1

5. S-Adenosyl-L-Methionine:tRNA Guanine N7-Methyltransferase; (HMR_9520), EC 2.1.1.33
   tRNA-Containing-N7-Methylguanine + S-Adenosyl-L-homocysteine + H+ <-> tRNA-Guanine + S-Adenosyl-L-methionine  (cytoplasm)
   Genes: WP_000278630.1 or WP_025444822.1

6. Aminoacyl-tRNA Aminoacylhydrolase (HMR_9522), EC 3.1.1.29
   N-Substituted-Aminoacyl-tRNA + H2O -> N-Substituted-Amino-Acid + tRNA  (cytoplasm)
   Genes: AYS27_RS03125

7. alcohol:NAD+ oxidoreductase (OHNADOR)
   2-Hydroxymethylnaphthalene + NAD+ <-> 2-Naphthaldehyde + H+ + NADH  (cytoplasm)
   Genes: AYS27_RS07725 or AYS27_RS02600

8. alcohol:NAD+ oxidoreductase (OHOR)
   1-Hydroxymethylnaphthalene + NAD+ <-> 1-Naphthaldehyde + H+ + NADH  (cytoplasm)
   Genes: AYS27_RS07725 or AYS27_RS02600

9. primary_alcohol:NAD+ oxidoreductase (POHNADOR)
   Primary alcohol + NAD+ <-> Aldehyde + H+ + NADH  (cytoplasm)
   Genes: AYS27_RS07725 or AYS27_RS02600

10. Peroxidase (Multiple Substrates) (PRDX), EC 1.11.1.21, 1.11.1.6, 1.11.1.7
   Hydrogen peroxide + methanol -> formaldehyde + 2 H2O  (cytoplasm)
   Genes: AYS27_RS05115 or AYS27_RS03055 or WP_000719621.1 or WP_000247377.1

11. Secondary_alcohol:NAD+ oxidoreductase (SOHOR)
   Secondary alcohol + NAD+ <-> H+ + Ketone + NADH  (cytoplasm)
   Genes: AYS27_RS02600 or AYS27_RS07725